Path2Models BMID000000140661: Synthesis and degradation of ketone bodies
Organism: Acinetobacter baumannii (strain SDF)
1 reaction and 3 genes.
The model assigns no subsystems; reactions are grouped by the KEGG pathway of their KEGG reaction, so a group may be only a fragment of its pathway. Arrows are two-way because the pipeline did not curate directions.

1. Acetyl-CoA:acetyl-CoA C-acetyltransferase, EC 2.3.1.16, 2.3.1.9
   CoA + acetoacetyl-CoA(4-) ⇌ 2 acetyl-CoA(4-)  (intracellular)
   Genes: ABSDF0591 or ABSDF0602 or ABSDF2214